One subsystem of ecModel_batch (SysBioChalmers/EnzymeConstrained_humanModels), a genome-scale metabolic model of Homo sapiens: 48 reactions and 14 genes.

1. (No1)
   GD3 [cytosol] + UDP-N-acetyl-D-galactosamine [cytosol] + 3.0418e-08 prot_Q00973 [extracellular] => GD2 [cytosol] + H+ [cytosol] + UDP [cytosol]
   Genes: B4GALNT1

2. (arm)
   GQ1b + H2O => pmet_HMR_0847  (cytosol)
   Genes: NEU3 or NEU1

3. (No1)
   1.2077e-05 prot_Q9UQ49 [extracellular] + pmet_HMR_0847 [cytosol] => GT1b [cytosol] + N-acetylneuraminate [cytosol]
   Genes: NEU3

4. (arm)
   GT1b + H2O => pmet_HMR_0845  (cytosol)
   Genes: NEU3 or NEU1

5. (No1)
   1.2077e-05 prot_Q9UQ49 [extracellular] + pmet_HMR_0845 [cytosol] => GD1b [cytosol] + N-acetylneuraminate [cytosol]
   Genes: NEU3

6. (arm)
   CMP-N-acetylneuraminate + GD1b => pmet_HMR_0844  (cytosol)
   Genes: ST3GAL1 or ST3GAL4 or ST3GAL2

7. (No1)
   8.6806e-06 prot_Q11201 [extracellular] + pmet_HMR_0844 [cytosol] => CMP [cytosol] + GT1b [cytosol] + H+ [cytosol]
   Genes: ST3GAL1

8. (No1)
   CMP-N-acetylneuraminate [cytosol] + GT1b [cytosol] + 0.00047081 prot_Q969X2 [extracellular] => CMP [cytosol] + GQ1balpha [cytosol] + H+ [cytosol]
   Genes: ST6GALNAC6

9. (No2)
   0.00047081 prot_Q11206 [extracellular] + pmet_HMR_0844 [cytosol] => CMP [cytosol] + GT1b [cytosol] + H+ [cytosol]
   Genes: ST3GAL4

10. (No3)
   8.6806e-06 prot_Q16842 [extracellular] + pmet_HMR_0844 [cytosol] => CMP [cytosol] + GT1b [cytosol] + H+ [cytosol]
   Genes: ST3GAL2

11. (No2)
   1.2077e-05 prot_Q99519 [extracellular] + pmet_HMR_0845 [cytosol] => GD1b [cytosol] + N-acetylneuraminate [cytosol]
   Genes: NEU1

12. (No2)
   1.2077e-05 prot_Q99519 [extracellular] + pmet_HMR_0847 [cytosol] => GT1b [cytosol] + N-acetylneuraminate [cytosol]
   Genes: NEU1

13. (No1)
   CMP-N-acetylneuraminate [cytosol] + GD3 [cytosol] + 0.00047081 prot_O15466 [extracellular] => CMP [cytosol] + GT3 [cytosol] + H+ [cytosol]
   Genes: ST8SIA5

14. (No1)
   GT3 [cytosol] + UDP-N-acetyl-D-galactosamine [cytosol] + 3.0418e-08 prot_Q00973 [extracellular] => GT2 [cytosol] + H+ [cytosol] + UDP [cytosol]
   Genes: B4GALNT1

15. (No1)
   LacCer pool [cytosol] + UDP-N-acetyl-D-galactosamine [cytosol] + 3.0418e-08 prot_Q00973 [extracellular] => GA2 [cytosol] + H+ [cytosol] + UDP [cytosol]
   Genes: B4GALNT1

16. (No1)
   GA2 [cytosol] + UDP-galactose [cytosol] + 5.4616e-08 prot_O96024 [extracellular] => GA1 [cytosol] + H+ [cytosol] + UDP [cytosol]
   Genes: B3GALT4

17. (arm)
   CMP-N-acetylneuraminate + GA1 => pmet_HMR_0817  (cytosol)
   Genes: ST3GAL1 or ST3GAL4 or ST3GAL2

18. (No1)
   8.6806e-06 prot_Q11201 [extracellular] + pmet_HMR_0817 [cytosol] => CMP [cytosol] + GM1b [cytosol] + H+ [cytosol]
   Genes: ST3GAL1

19. (arm)
   CMP-N-acetylneuraminate + GM1b => pmet_HMR_0823  (cytosol)
   Genes: ST6GALNAC4 or ST6GALNAC6

20. (No1)
   0.00047081 prot_Q9H4F1 [extracellular] + pmet_HMR_0823 [cytosol] => CMP [cytosol] + GD1a [cytosol] + H+ [cytosol]
   Genes: ST6GALNAC4

21. (arm)
   GD1a + H2O => pmet_HMR_0838  (cytosol)
   Genes: NEU3 or NEU1

22. (No1)
   1.2077e-05 prot_Q9UQ49 [extracellular] + pmet_HMR_0838 [cytosol] => GM1 [cytosol] + N-acetylneuraminate [cytosol]
   Genes: NEU3

23. (arm)
   CMP-N-acetylneuraminate + GM1 => pmet_HMR_0837  (cytosol)
   Genes: ST3GAL1 or ST3GAL4 or ST3GAL2

24. (No1)
   8.6806e-06 prot_Q11201 [extracellular] + pmet_HMR_0837 [cytosol] => CMP [cytosol] + GD1a [cytosol]
   Genes: ST3GAL1

25. (No2)
   0.00047081 prot_Q11206 [extracellular] + pmet_HMR_0837 [cytosol] => CMP [cytosol] + GD1a [cytosol]
   Genes: ST3GAL4

26. (No3)
   8.6806e-06 prot_Q16842 [extracellular] + pmet_HMR_0837 [cytosol] => CMP [cytosol] + GD1a [cytosol]
   Genes: ST3GAL2

27. (No2)
   1.2077e-05 prot_Q99519 [extracellular] + pmet_HMR_0838 [cytosol] => GM1 [cytosol] + N-acetylneuraminate [cytosol]
   Genes: NEU1

28. (No2)
   0.00047081 prot_Q969X2 [extracellular] + pmet_HMR_0823 [cytosol] => CMP [cytosol] + GD1a [cytosol] + H+ [cytosol]
   Genes: ST6GALNAC6

29. (No2)
   0.00047081 prot_Q11206 [extracellular] + pmet_HMR_0817 [cytosol] => CMP [cytosol] + GM1b [cytosol] + H+ [cytosol]
   Genes: ST3GAL4

30. (No3)
   8.6806e-06 prot_Q16842 [extracellular] + pmet_HMR_0817 [cytosol] => CMP [cytosol] + GM1b [cytosol] + H+ [cytosol]
   Genes: ST3GAL2

31. (No1)
   CMP-N-acetylneuraminate [cytosol] + GA1 [cytosol] + 0.45929 prot_Q9UNP4 [extracellular] => CMP [cytosol] + GM1 [cytosol]
   Genes: ST3GAL5

32. (arm)
   GA2 + H2O => pmet_HMR_0821  (cytosol)
   Genes: HEXB or HEXD or HEXA

33. (No1)
   2.0032e-07 prot_P07686 [extracellular] + pmet_HMR_0821 [cytosol] => LacCer pool [cytosol] + N-acetylgalactosamine [cytosol]
   Genes: HEXB

34. (No1)
   CMP-N-acetylneuraminate [cytosol] + LacCer pool [cytosol] + 0.45929 prot_Q9UNP4 [extracellular] => CMP [cytosol] + GM3 [cytosol] + H+ [cytosol]
   Genes: ST3GAL5

35. (arm)
   GM3 + H2O => pmet_HMR_0825  (cytosol)
   Genes: NEU3 or NEU1

36. (No1)
   1.2077e-05 prot_Q9UQ49 [extracellular] + pmet_HMR_0825 [cytosol] => LacCer pool [cytosol] + N-acetylneuraminate [cytosol]
   Genes: NEU3

37. (No2)
   1.2077e-05 prot_Q99519 [extracellular] + pmet_HMR_0825 [cytosol] => LacCer pool [cytosol] + N-acetylneuraminate [cytosol]
   Genes: NEU1

38. (No1)
   GM3 [cytosol] + UDP-N-acetyl-D-galactosamine [cytosol] + 3.0418e-08 prot_Q00973 [extracellular] => GM2 [cytosol] + UDP [cytosol]
   Genes: B4GALNT1

39. (arm)
   GM2 + H2O => pmet_HMR_0828  (cytosol)
   Genes: HEXB or HEXD or HEXA

40. (No1)
   2.0032e-07 prot_P07686 [extracellular] + pmet_HMR_0828 [cytosol] => GM3 [cytosol] + N-acetylgalactosamine [cytosol]
   Genes: HEXB

41. (No2)
   2.0032e-07 prot_Q8WVB3 [extracellular] + pmet_HMR_0828 [cytosol] => GM3 [cytosol] + N-acetylgalactosamine [cytosol]
   Genes: HEXD

42. (No3)
   2.0032e-07 prot_P06865 [extracellular] + pmet_HMR_0828 [cytosol] => GM3 [cytosol] + N-acetylgalactosamine [cytosol]
   Genes: HEXA

43. (arm)
   GM2 + H2O => pmet_HMR_0850  (cytosol)
   Genes: NEU3 or NEU1

44. (No1)
   1.2077e-05 prot_Q9UQ49 [extracellular] + pmet_HMR_0850 [cytosol] => GA2 [cytosol] + N-acetylneuraminate [cytosol]
   Genes: NEU3

45. (No1)
   CMP-N-acetylneuraminate [cytosol] + GA2 [cytosol] + 0.45929 prot_Q9UNP4 [extracellular] => CMP [cytosol] + GM2 [cytosol]
   Genes: ST3GAL5

46. (No2)
   1.2077e-05 prot_Q99519 [extracellular] + pmet_HMR_0850 [cytosol] => GA2 [cytosol] + N-acetylneuraminate [cytosol]
   Genes: NEU1

47. (No2)
   2.0032e-07 prot_Q8WVB3 [extracellular] + pmet_HMR_0821 [cytosol] => LacCer pool [cytosol] + N-acetylgalactosamine [cytosol]
   Genes: HEXD

48. (No3)
   2.0032e-07 prot_P06865 [extracellular] + pmet_HMR_0821 [cytosol] => LacCer pool [cytosol] + N-acetylgalactosamine [cytosol]
   Genes: HEXA

Subsystem: Glycosphingolipid biosynthesis-ganglio series